Model Exported from COBRA Toolbox (Bhagyasri20/Bhagya-sri_projects): Inositol phosphate metabolism
Organism: Homo sapiens
46 reactions and 91 genes.

1. Myo-Inositol-1-Phosphate Synthase, EC 5.5.1.4
   D-Glucose 6-Phosphate → 1D-Myo-Inositol 1-Phosphate  (cytoplasm)
   Genes: ISYNA1
   Evidence: PMID 12941308

2. Myo-Inositol 1-Phosphatase, EC 3.1.3.25
   H2O + 1D-Myo-Inositol 1-Phosphate → Orthophosphate + Myo-Inositol  (cytoplasm)
   Genes: IMPA1 or IMPA2 or MTMR1 or MTMR2
   Evidence: PMID 1377913, 2906139, 9322233

3. Inositol Oxygenase, EC 1.13.99.1
   Oxygen + Myo-Inositol → H2O + H+ + D-Glucuronate  (cytoplasm)
   Genes: MIOX
   Evidence: PMID 15504367

4. 5-Diphosphoinositol-1, 2, 3, 4, 6-Pentakisphosphate Diphosphohydrolase, Nuclear, EC 3.6.1.52
   H2O + 5-Diphosphoinositol Pentakisphosphate → H+ + Myo-Inositol Hexakisphosphate + Orthophosphate  (nucleus)
   Genes: IP6K2 or IP6K1 or IP6K2 or IP6K2 or IP6K1 or IP6K2 or IP6K3 or IP6K2 or IP6K2
   Evidence: PMID 11502751

5. 1D-Myo-Inositol-3-Phosphate Lyase (Isomerizing), EC 5.5.1.4
   D-Glucose 6-Phosphate → 1D-Myo-Inositol 3-Phosphate  (cytoplasm)
   Genes: ISYNA1

6. Myo-Inositol 3-Phosphatase, EC 3.1.3.25
   H2O + 1D-Myo-Inositol 3-Phosphate → Orthophosphate + Myo-Inositol  (cytoplasm)
   Genes: IMPA1 or IMPA2
   Evidence: PMID 1377913, 2906139, 9322233

7. HMR 8395, EC 2.7.1.137
   Phosphatidylethanolamine + Phosphoethanolaminyl-Trimannosyl-Glucosaminyl-Acylphosphatidylinositol (H6) → (Phosphoethanolaminyl-Mannosyl),(Phosphoethanolaminyl)-Dimannosyl-Glucosaminyl-Acylphosphatidylinositol (H7) + 1,2-Diacylglycerol-Ld-Pe-Pool  (endoplasmic_reticulum)
   Genes: PIGF or PIGG

8. HMR 8399, EC 2.7.-.-
   Phosphatidylethanolamine + (Phosphoethanolaminyl-Mannosyl),(Phosphoethanolaminyl)-Dimannosyl-Glucosaminyl-Acylphosphatidylinositol (H7) → Gpi Heparan Sulfate + 1,2-Diacylglycerol-Ld-Pe-Pool  (endoplasmic_reticulum)
   Genes: PIGN

9. HMR 8397, EC 2.7.-.-
   Phosphatidylethanolamine + Phosphoethanolaminyl-Trimannosyl-Glucosaminyl-Acylphosphatidylinositol (H6) → (Phosphoethanolaminyl-Dimannosyl),(Phosphoethanolaminyl)-Mannosyl-Glucosaminyl-Acylphosphatidylinositol (H7) + 1,2-Diacylglycerol-Ld-Pe-Pool  (endoplasmic_reticulum)
   Genes: PIGN

10. Inositol-1, 3, 4, 5-Trisphosphate 5-Phosphatase, EC 3.1.3.56
   H2O + 1D-Myo-Inositol 1,3,4,5-Tetrakisphosphate → Orthophosphate + 1D-Myo-Inositol 1,3,4-Trisphosphate  (cytoplasm)
   Genes: INPP5D or SYNJ1 or INPPL1 or INPP5J or SYNJ1 or INPP5J or INPP5B or INPP5E or INPP5A
   Evidence: PMID 10593988, 10764818, 15261714, 2906139, 7721860, 8006039, 8013665, 8530088, 8769125, 9428629, 9824312

11. Inositol-1, 3, 4-Trisphosphate 1-Phosphatase, EC 3.1.3.61
   H2O + 1D-Myo-Inositol 1,3,4-Trisphosphate → Orthophosphate + 1D-Myo-Inositol 3,4-Bisphosphate  (cytoplasm)
   Genes: INPP1
   Evidence: PMID 2906139, 8390685

12. Inositol-3, 4-Bisphosphate 4-Phosphatase, EC 3.1.3.66
   H2O + 1D-Myo-Inositol 3,4-Bisphosphate → Orthophosphate + 1D-Myo-Inositol 3-Phosphate  (cytoplasm)
   Genes: INPP4A or INPP4A or INPP4B
   Evidence: PMID 2906139, 7608176, 9295334

13. ATP:1D-Myo-Inositol-1, 3, 4-Trisphosphate 5-Phosphotransferase, EC 2.7.1.159
   ATP + 1D-Myo-Inositol 1,3,4-Trisphosphate → H+ + ADP + 1D-Myo-Inositol 1,3,4,5-Tetrakisphosphate  (cytoplasm)
   Genes: ITPK1

14. D-Myo-Inositol 1, 3, 4, 5-Tetrakisphosphate 3-Phosphohydrolase, EC 3.1.3.62
   H2O + 1D-Myo-Inositol 1,3,4,5-Tetrakisphosphate → Orthophosphate + 1D-Myo-Inositol 1,4,5-Trisphosphate  (cytoplasm)
   Genes: MINPP1

15. Inositol-1, 4, 5-Trisphosphate 3-Kinase, EC 2.7.1.127
   ATP + 1D-Myo-Inositol 1,4,5-Trisphosphate → H+ + ADP + 1D-Myo-Inositol 1,3,4,5-Tetrakisphosphate  (cytoplasm)
   Genes: ITPKA or ITPKC or ITPKB
   Evidence: PMID 11085927, 1654894, 2906139

16. Inositol-1, 4, 5-Trisphosphate 5-Phosphatase, EC 3.1.3.56
   H2O + 1D-Myo-Inositol 1,4,5-Trisphosphate → Orthophosphate + (1R,2R,3R,4R,5R,6S)-2,3,5,6-Tetrahydroxy-4-(Phosphonatooxy)Cyclohexyl Phosphate  (cytoplasm)
   Genes: INPP5D or SYNJ1 or INPPL1 or INPP5J or SYNJ1 or INPP5J or INPP5B or INPP5E or INPP5A
   Evidence: PMID 10593988, 10764818, 15261714, 2906139, 7721860, 8006039, 8013665, 8530088, 8769125, 9428629, 9824312

17. Inositol-1, 4-Bisphosphate 1-Phosphatase, EC 3.1.3.61
   H2O + (1R,2R,3R,4R,5R,6S)-2,3,5,6-Tetrahydroxy-4-(Phosphonatooxy)Cyclohexyl Phosphate → Orthophosphate + 1D-Myo-Inositol 4-Phosphate  (cytoplasm)
   Genes: INPP1
   Evidence: PMID 2906139, 8390685

18. Myo-Inositol 4-Phosphatase, EC 3.1.3.25
   H2O + 1D-Myo-Inositol 4-Phosphate → Orthophosphate + Myo-Inositol  (cytoplasm)
   Genes: IMPA1 or IMPA2
   Evidence: PMID 1377913, 2906139, 9322233

19. Phosphatidylinositol-3, 4, 5-Trisphosphate 3-Phosphatase, EC 3.1.3.67
   H2O + 1-Phosphatidyl-1D-Myo-Inositol 3,4,5-Trisphosphate → Orthophosphate + Phosphatidylinositol 4,5-Bisphosphate  (cytoplasm)
   Genes: PTEN
   Evidence: PMID 11463863

20. Phosphatidylinositol 4, 5-Bisphosphate 3-Kinase, EC 2.7.1.153
   ATP + Phosphatidylinositol 4,5-Bisphosphate → H+ + ADP + 1-Phosphatidyl-1D-Myo-Inositol 3,4,5-Trisphosphate  (cytoplasm)
   Genes: (PIK3CB and PIK3R1) or (PIK3CD and PIK3R3) or (PIK3R2 and PIK3CA) or (PIK3CD and PIK3R1) or (PIK3CD and PIK3R1) or (PIK3CB and PIK3R1) or (PIK3R2 and PIK3CB) or (PIK3R1 and PIK3CA) or (HCST and PIK3CG) or (PIK3R5 and PIK3CG) or (PIK3R1 and PIK3CD) or (PIK3CA and PIK3R1) or (PIK3CA and PIK3R3) or (PIK3CA and PIK3R1) or (PIK3CB and PIK3R3) or (PIK3CD and PIK3R2) or (PIK3R1 and PIK3CB)
   Evidence: PMID 12507995, 15780590, 2174051, 7624799, 7713498, 8246984, 9113989

21. Phosphatidylinositol-3, 4, 5-Trisphosphate 5-Phosphatase, EC 1.5.1.12
   H2O + 1-Phosphatidyl-1D-Myo-Inositol 3,4,5-Trisphosphate → Orthophosphate + 1-Phosphatidyl-1D-Myo-Inositol 3,4-Bisphosphate  (cytoplasm)
   Genes: INPP5B or INPP5J or INPP5D or INPPL1 or SYNJ2 or INPP5E or SYNJ1 or INPP5J or SYNJ1 or INPP5A
   Evidence: PMID 10358929

22. Phosphatidylinositol 3, 4-Bisphosphate 5-Kinase
   ATP + 1-Phosphatidyl-1D-Myo-Inositol 3,4-Bisphosphate → H+ + ADP + 1-Phosphatidyl-1D-Myo-Inositol 3,4,5-Trisphosphate  (cytoplasm)
   Genes: PIP5K1A or PIP5K1C or PIP5K1B
   Evidence: PMID 10358929, 1850246, 1851250, 2174884, 8042983

23. Phosphatidylinositol-3, 4, 5-Trisphosphate 3-Phosphatase, EC 3.1.3.67
   H2O + 1-Phosphatidyl-1D-Myo-Inositol 3,4,5-Trisphosphate → Orthophosphate + 1-Phosphatidyl-1D-Myo-Inositol 3,5-Bisphosphate  (cytoplasm)
   Genes: TPTE2 or PTEN
   Evidence: PMID 7556092

24. HMR 6545, EC 3.1.3.-
   H2O + 1-Phosphatidyl-1D-Myo-Inositol 3,5-Bisphosphate → Orthophosphate + 1-Phosphatidyl-1D-Myo-Inositol 3-Phosphate  (cytoplasm)
   Genes: MTMR7 or PHPT1 or MTMR1 or MTMR2 or MTMR8 or TNS2 or NT5DC3 or FIG4 or PLPPR5 or NT5C or SGPP1 or CTDSPL2 or PTPRQ or MTMR6 or DUSP11 or PTPDC1 or PLPP7 or SGPP2 or MTMR14 or INPPL1 or PMPCA or INPP5F or NT5M or PLPP6 or SACM1L or MDP1

25. Phosphatidylinositol 3-Phosphate 4-Kinase, EC 2.7.1.68
   ATP + 1-Phosphatidyl-1D-Myo-Inositol 3-Phosphate → H+ + ADP + 1-Phosphatidyl-1D-Myo-Inositol 3,4-Bisphosphate  (cytoplasm)
   Genes: PI4K2A or PI4KA or PIP5K1A or PIP5K1C or PIP5K1B or PI4KB
   Evidence: PMID 10358929, 9211928, 9367159
   Note: NCD FULLR corresponds to acyl/R groups in texts. NJ changed EC from 2.7.1.149 (pail5p) to 2.7.1.68 (pail4p) - NCD

26. 1-Phosphatidyl-1D-Myo-Inositol-3, 4-Bisphosphate 4-Phosphohydrolase, EC 3.1.3.66
   H2O + 1-Phosphatidyl-1D-Myo-Inositol 3,4-Bisphosphate → Orthophosphate + 1-Phosphatidyl-1D-Myo-Inositol 3-Phosphate  (cytoplasm)
   Genes: INPP4A or INPP4B

27. Phosphatidylinositol 3-Phosphate 5-Kinase, EC 2.7.1.68
   ATP + 1-Phosphatidyl-1D-Myo-Inositol 3-Phosphate → H+ + ADP + 1-Phosphatidyl-1D-Myo-Inositol 3,5-Bisphosphate  (cytoplasm)
   Genes: PIP5K1A or PIP5K1C or PIP5K1B
   Evidence: PMID 10358929
   Note: NCD FULLR corresponds to acyl/R groups in texts. NJ changed EC from 2.7.1.149 (pail5p) to 2.7.1.68 (pail4p) - NCD

28. 1-Phosphatidylinositol-4-Phosphate 5-Kinase, EC 2.7.1.68
   ATP + 1-Phosphatidyl-1D-Myo-Inositol 3,5-Bisphosphate → H+ + ADP + 1-Phosphatidyl-1D-Myo-Inositol 3,4,5-Trisphosphate  (cytoplasm)
   Genes: PIP5K1B or PIP5K1A or PIP5KL1 or PIP5K1C
   Evidence: PMID 9211928, 10231032, 11493657, 10358929

29. Phosphatidylinositol-3, 4, 5-Trisphosphate 3-Phosphatase, EC 3.1.3.67
   H2O + 1-Phosphatidyl-1D-Myo-Inositol 3,4-Bisphosphate → Orthophosphate + 1-Phosphatidyl-1D-Myo-Inositol 4-Phosphate  (cytoplasm)
   Genes: TPTE2 or PTEN

30. Phosphatidylinositol 4-Phosphate 3-Kinase, EC 2.7.1.68
   ATP + 1-Phosphatidyl-1D-Myo-Inositol 4-Phosphate → H+ + ADP + 1-Phosphatidyl-1D-Myo-Inositol 3,4-Bisphosphate  (cytoplasm)
   Genes: (PIK3CB and PIK3R1) or (PIK3R2 and PIK3CA) or (PIK3CD and PIK3R2) or PIK3C2B or PIK3C2A or (PIK3CD and PIK3R3) or (PIK3CD and PIK3R1) or (PIK3CB and PIK3R3) or (PIK3R1 and PIK3CA) or PIK3C2G or (PIK3CB and PIK3R1) or (PIK3R2 and PIK3CB) or (PIK3R5 and PIK3CG) or (PIK3CD and PIK3R1) or (PIK3R1 and PIK3CD) or (PIK3CA and PIK3R3) or (PIK3CA and PIK3R1) or (HCST and PIK3CG) or (PIK3R1 and PIK3CB) or (PIK3CA and PIK3R1)
   Evidence: PMID 7624799, 7713498, 8246984, 9113989, 9337861, 9830063, 9878262
   Note: NCD Notice that contrary to some standards in texts, KEGG, etc, the Rtotal group accounts for the whole fatty acyl CoA (so the CHO only accounts for the core backbone), manner in which Rtotal was produced accounts for O and H balances. Formation of the Rtotal group (rxn flux)accounted for mass balance for CoA NJ changed EC from 2.7.1.149 (pail5p) to 2.7.1.68 (pail4p) - NCD

31. Phosphatidylinositol 4-Phosphate Phospholipase C, EC 2.7.1.68
   H2O + 1-Phosphatidyl-1D-Myo-Inositol 4-Phosphate → H+ + Diglyceride + (1R,2R,3R,4R,5R,6S)-2,3,5,6-Tetrahydroxy-4-(Phosphonatooxy)Cyclohexyl Phosphate  (cytoplasm)
   Genes: PLCB1 or PLCE1 or PLCH2 or PLCD3 or PLCZ1 or PLCH1 or PLCL1 or PLCB3 or PLCD1 or PLCXD2 or PLCB4 or PLCB1 or PLCG1 or PLCG1 or PLCG2 or PLCB2 or PLCB4 or PLCD4
   Evidence: PMID 10702670, 10702683, 10760467, 11022047, 11022048, 11118617, 12117804, 12213492, 12416999, 13333955, 15140260, 1644792, 2167438, 7607669, 7612006, 7633416, 7789993, 7835906, 7849701, 7890667, 8530101, 9345909

32. Phosphatidylinositol-4, 5-Bisphosphate 4-Phosphatase
   H2O + Phosphatidylinositol 4,5-Bisphosphate → Orthophosphate + 1-Phosphatidyl-1D-Myo-Inositol 5-Phosphate  (cytoplasm)
   Evidence: PMID 10358929

33. Phosphatidylinositol-5-Phosphate 3-Kinase, EC 2.7.1.153
   ATP + 1-Phosphatidyl-1D-Myo-Inositol 5-Phosphate → H+ + ADP + 1-Phosphatidyl-1D-Myo-Inositol 3,5-Bisphosphate  (cytoplasm)
   Genes: (PIK3R1 and PIK3CB) or (PIK3R5 and PIK3CG) or (PIK3R1 and PIK3CA) or (PIK3CD and PIK3R1) or PIK3C2B or PIK3C2A or (PIK3CD and PIK3R2) or (PIK3R1 and PIK3CD) or (PIK3R2 and PIK3CB) or (PIK3CA and PIK3R1) or PIK3C2G or (PIK3CA and PIK3R3) or (PIK3CB and PIK3R1) or (HCST and PIK3CG) or (PIK3CB and PIK3R3) or (PIK3CD and PIK3R1) or (PIK3R2 and PIK3CA) or PIK3C3 or (PIK3CD and PIK3R3) or (PIK3CB and PIK3R1) or (PIK3CA and PIK3R1)
   Evidence: PMID 10358929

34. Phosphatidylinositol-5-Phosphate 4-Kinase, EC 2.7.1.149
   ATP + 1-Phosphatidyl-1D-Myo-Inositol 5-Phosphate → H+ + ADP + Phosphatidylinositol 4,5-Bisphosphate  (cytoplasm)
   Genes: PI4KA or PI4K2A or PI4KB
   Evidence: PMID 10358929, 9211928, 9367159

35. Phosphatidylinositol-4, 5-Bisphosphate 5-Phosphatase, EC 3.1.3.36
   H2O + Phosphatidylinositol 4,5-Bisphosphate → Orthophosphate + 1-Phosphatidyl-1D-Myo-Inositol 4-Phosphate  (cytoplasm)
   Genes: SYNJ1 or INPP5E or OCRL or SYNJ2 or SYNJ1 or OCRL or INPP5B
   Evidence: PMID 10764818, 12915445, 7721860, 7761412

36. Phosphatidylinositol 4, 5-Bisphosphate Phospholipase C, EC 3.1.4.11
   H2O + Phosphatidylinositol 4,5-Bisphosphate → H+ + Diglyceride + 1D-Myo-Inositol 1,4,5-Trisphosphate  (cytoplasm)
   Genes: PLCB1 or PLCG2 or PLCH2 or PLCD3 or PLCZ1 or PLCD4 or PLCB2 or PLCG1 or PLCE1 or PLCD1 or PLCB4 or PLCB3 or PLCG1 or PLCL1 or PLCB4 or PLCXD2 or PLCB1 or PLCH1
   Evidence: PMID 10702670, 10702683, 10760467, 11022047, 11022048, 11118617, 12117804, 12213492, 12416999, 13333955, 15140260, 1644792, 2167438, 7607669, 7612006, 7633416, 7789993, 7835906, 7849701, 7890667, 8530101, 9345909

37. Phosphatidylinositol-3, 4, 5-Trisphosphate 3-Phosphatase, EC 3.1.3.67
   H2O + 1-Phosphatidyl-1D-Myo-Inositol 5-Phosphate → Orthophosphate + 1-Phosphatidyl-1D-Myo-Inositol  (cytoplasm)
   Genes: TPTE2 or PTEN
   Evidence: PMID 7556092, 9367831

38. Phosphatidylinositol 3-Kinase, EC 2.7.1.137
   ATP + 1-Phosphatidyl-1D-Myo-Inositol → H+ + ADP + 1-Phosphatidyl-1D-Myo-Inositol 3-Phosphate  (cytoplasm)
   Genes: (PIK3R1 and PIK3CB) or (PIK3R5 and PIK3CG) or (PIK3CA and PIK3R1) or (PIK3CD and PIK3R1) or PIK3C2B or PIK3C2A or (PIK3CD and PIK3R2) or (PIK3R1 and PIK3CD) or (PIK3R2 and PIK3CB) or (PIK3CA and PIK3R1) or PIK3C2G or (PIK3CA and PIK3R3) or (PIK3CB and PIK3R1) or (HCST and PIK3CG) or (PIK3CB and PIK3R3) or (PIK3CD and PIK3R1) or (PIK3R2 and PIK3CA) or PIK3C3 or (PIK3CD and PIK3R3) or (PIK3CB and PIK3R1) or (PIK3R1 and PIK3CA)
   Evidence: PMID 7624799, 7628435, 7713498, 8246984, 9113989, 9337861, 9830063, 9878262

39. Phosphatidylinositol 5-Kinase, EC 2.7.1.68
   ATP + 1-Phosphatidyl-1D-Myo-Inositol → H+ + ADP + 1-Phosphatidyl-1D-Myo-Inositol 5-Phosphate  (cytoplasm)
   Genes: PIP5K1A or PIP5K1C or PIP5K1B
   Evidence: PMID 10358929, 9660759

40. Phosphatidylinositol Phospholipase C, EC 3.1.4.3
   H2O + 1-Phosphatidyl-1D-Myo-Inositol → H+ + Diglyceride + 1D-Myo-Inositol 1-Phosphate  (cytoplasm)
   Genes: PLCB1 or PLCG2 or PLCH1 or PLCD3 or PLCZ1 or PLCD4 or PLCH2 or PLCG1 or PLCE1 or PLCXD2 or PLCB4 or PLCB3 or PLCG1 or PLCL1 or PLCB4 or PLCB2 or PLCB1 or PLCD1
   Evidence: PMID 10702670, 10702683, 10760467, 11022047, 11022048, 11118617, 12117804, 12213492, 12416999, 13333955, 15140260, 1644792, 2167438, 7607669, 7612006, 7633416, 7789993, 7835906, 7849701, 7890667, 8530101, 9345909

41. Phosphatidylinositol-3, 4, 5-Trisphosphate 3-Phosphatase, Nuclear, EC 3.1.3.67
   H2O + 1-Phosphatidyl-1D-Myo-Inositol 3,4,5-Trisphosphate → Phosphatidylinositol 4,5-Bisphosphate + Orthophosphate  (nucleus)
   Genes: PTEN
   Evidence: PMID 11463863, 12728269

42. Phosphatidylinositol 4, 5-Bisphosphate 3-Kinase, Nuclear, EC 2.7.1.153
   ATP + Phosphatidylinositol 4,5-Bisphosphate → H+ + ADP + 1-Phosphatidyl-1D-Myo-Inositol 3,4,5-Trisphosphate  (nucleus)
   Evidence: PMID 12728269

43. 5-Diphosphoinositol-1, 2, 3, 4, 6-Pentakisphosphate Diphosphohydrolase, EC 3.6.1.52
   H2O + 5-Diphosphoinositol Pentakisphosphate → H+ + Orthophosphate + Myo-Inositol Hexakisphosphate  (cytoplasm)
   Genes: IP6K3 or IP6K1 or IP6K1
   Evidence: PMID 11502751

44. ATP:1D-Myo-Inositol-Hexakisphosphate 5-Phosphotransferase, EC 2.7.4.21
   ATP + Myo-Inositol Hexakisphosphate → ADP + 5-Diphosphoinositol Pentakisphosphate  (cytoplasm)
   Genes: IP6K2 or PPIP5K2 or IP6K3 or PPIP5K1 or IP6K1

45. Phosphatidylinositol-3, 4, 5-Trisphosphate 3-Phosphatase, EC 3.1.3.67
   H2O + 1-Phosphatidyl-1D-Myo-Inositol 5-Phosphate → Orthophosphate + 1-Phosphatidyl-1D-Myo-Inositol  (Golgi)
   Genes: TPTE2 or PTEN
   Evidence: PMID 7556092, 9367831

46. 1-Phosphatidylinositol-4-Phosphate 5-Kinase, EC 2.7.1.68
   ATP + 1-Phosphatidyl-1D-Myo-Inositol → H+ + ADP + 1-Phosphatidyl-1D-Myo-Inositol 5-Phosphate  (Golgi)
   Genes: PIP5K1B or PIP5K1A or PIP5KL1 or PIP5K1C
   Evidence: PMID 9211928, 10231032, 11493657, 10358929